A KEGG organism pathway
Organism: Clostridioides difficile 630Derm (Prokaryotes > Bacteria > Clostridia > Clostridioides)
Genes are placed on KEGG's reference pathway by orthology. The organism may not use every step.

Reaction sequence 1
(1) Acetyl-[acyl-carrier protein] + Malonyl-[acyl-carrier protein] => Acetoacetyl-[acp]. Acetyl-[acyl-carrier protein] + Malonyl-[acyl-carrier protein] <=> Acetoacetyl-[acp] + CO2 + Acyl-carrier protein (R04355, EC 2.3.1.179). Catalysed by 3-oxoacyl-[acyl-carrier-protein] synthase II: fabF (CD630DERM_11840).
(2) Acetoacetyl-[acp] => (3R)-3-Hydroxybutanoyl-[acyl-carrier protein]. (3R)-3-Hydroxybutanoyl-[acyl-carrier protein] + NADP+ <=> Acetoacetyl-[acp] + NADPH + H+ (R04533, EC 1.1.1.100). Catalysed by 3-oxoacyl-[acyl-carrier protein] reductase: fabG (CD630DERM_11820), fabG (CD630DERM_25770).
(3) (3R)-3-Hydroxybutanoyl-[acyl-carrier protein] => But-2-enoyl-[acyl-carrier protein]. (3R)-3-Hydroxybutanoyl-[acyl-carrier protein] <=> But-2-enoyl-[acyl-carrier protein] + H2O (R04428, EC 4.2.1.59). Catalysed by 3-hydroxyacyl-[acyl-carrier-protein] dehydratase: fabZ (CD630DERM_01280).
(4) But-2-enoyl-[acyl-carrier protein] => Butyryl-[acp]. Butyryl-[acp] + NAD+ <=> But-2-enoyl-[acyl-carrier protein] + NADH + H+ (R04429, EC 1.3.1.9). Catalysed by enoyl-[acyl-carrier protein] reductase II: fabK (CD630DERM_11800).
(5) Butyryl-[acp] + Malonyl-[acyl-carrier protein] => 3-Oxohexanoyl-[acp]. Butyryl-[acp] + Malonyl-[acyl-carrier protein] <=> 3-Oxohexanoyl-[acp] + CO2 + Acyl-carrier protein (R04952, EC 2.3.1.179). Catalysed by 3-oxoacyl-[acyl-carrier-protein] synthase II: fabF.
(6) 3-Oxohexanoyl-[acp] => (3R)-3-Hydroxyhexanoyl-[acyl-carrier protein]. (3R)-3-Hydroxyhexanoyl-[acyl-carrier protein] + NADP+ <=> 3-Oxohexanoyl-[acp] + NADPH + H+ (R04953, EC 1.1.1.100). Catalysed by 3-oxoacyl-[acyl-carrier protein] reductase: fabG.
(7) (3R)-3-Hydroxyhexanoyl-[acyl-carrier protein] => trans-Hex-2-enoyl-[acp]. (3R)-3-Hydroxyhexanoyl-[acyl-carrier protein] <=> trans-Hex-2-enoyl-[acp] + H2O (R04954, EC 4.2.1.59). Catalysed by 3-hydroxyacyl-[acyl-carrier-protein] dehydratase: fabZ.
(8) trans-Hex-2-enoyl-[acp] => Hexanoyl-[acp]. Hexanoyl-[acp] + NAD+ <=> trans-Hex-2-enoyl-[acp] + NADH + H+ (R04955, EC 1.3.1.9). Catalysed by enoyl-[acyl-carrier protein] reductase II: fabK.
(9) Hexanoyl-[acp] + Malonyl-[acyl-carrier protein] => 3-Oxooctanoyl-[acp]. Hexanoyl-[acp] + Malonyl-[acyl-carrier protein] <=> 3-Oxooctanoyl-[acp] + CO2 + Acyl-carrier protein (R04957, EC 2.3.1.179). Catalysed by 3-oxoacyl-[acyl-carrier-protein] synthase II: fabF.
(10) 3-Oxooctanoyl-[acp] => (3R)-3-Hydroxyoctanoyl-[acyl-carrier protein]. (3R)-3-Hydroxyoctanoyl-[acyl-carrier protein] + NADP+ <=> 3-Oxooctanoyl-[acp] + NADPH + H+ (R04536, EC 1.1.1.100). Catalysed by 3-oxoacyl-[acyl-carrier protein] reductase: fabG.
(11) (3R)-3-Hydroxyoctanoyl-[acyl-carrier protein] => trans-Oct-2-enoyl-[acp]. (3R)-3-Hydroxyoctanoyl-[acyl-carrier protein] <=> trans-Oct-2-enoyl-[acp] + H2O (R04537, EC 4.2.1.59). Catalysed by 3-hydroxyacyl-[acyl-carrier-protein] dehydratase: fabZ.
(12) trans-Oct-2-enoyl-[acp] => Octanoyl-[acp]. Octanoyl-[acp] + NAD+ <=> trans-Oct-2-enoyl-[acp] + NADH + H+ (R04958, EC 1.3.1.9). Catalysed by enoyl-[acyl-carrier protein] reductase II: fabK.
(13) Octanoyl-[acp] + Malonyl-[acyl-carrier protein] => 3-Oxodecanoyl-[acp]. Octanoyl-[acp] + Malonyl-[acyl-carrier protein] <=> 3-Oxodecanoyl-[acp] + CO2 + Acyl-carrier protein (R04960, EC 2.3.1.179). Catalysed by 3-oxoacyl-[acyl-carrier-protein] synthase II: fabF.
(14) 3-Oxodecanoyl-[acp] => (3R)-3-Hydroxydecanoyl-[acyl-carrier protein]. (3R)-3-Hydroxydecanoyl-[acyl-carrier protein] + NADP+ <=> 3-Oxodecanoyl-[acp] + NADPH (R04534, EC 1.1.1.100). Catalysed by 3-oxoacyl-[acyl-carrier protein] reductase: fabG.
(15) (3R)-3-Hydroxydecanoyl-[acyl-carrier protein] => trans-Dec-2-enoyl-[acp]. (3R)-3-Hydroxydecanoyl-[acyl-carrier protein] <=> trans-Dec-2-enoyl-[acp] + H2O (R04535, EC 4.2.1.59). Catalysed by 3-hydroxyacyl-[acyl-carrier-protein] dehydratase: fabZ.
(16) trans-Dec-2-enoyl-[acp] => Decanoyl-[acp]. Decanoyl-[acp] + NAD+ <=> trans-Dec-2-enoyl-[acp] + NADH + H+ (R04961, EC 1.3.1.9). Catalysed by enoyl-[acyl-carrier protein] reductase II: fabK.
(17) Decanoyl-[acp] + Malonyl-[acyl-carrier protein] => 3-Oxododecanoyl-[acp]. Decanoyl-[acp] + Malonyl-[acyl-carrier protein] <=> 3-Oxododecanoyl-[acp] + CO2 + Acyl-carrier protein (R04963, EC 2.3.1.179). Catalysed by 3-oxoacyl-[acyl-carrier-protein] synthase II: fabF.
(18) 3-Oxododecanoyl-[acp] => (3R)-3-Hydroxydodecanoyl-[acyl-carrier protein]. (3R)-3-Hydroxydodecanoyl-[acyl-carrier protein] + NADP+ <=> 3-Oxododecanoyl-[acp] + NADPH + H+ (R04964, EC 1.1.1.100). Catalysed by 3-oxoacyl-[acyl-carrier protein] reductase: fabG.
(19) (3R)-3-Hydroxydodecanoyl-[acyl-carrier protein] => trans-Dodec-2-enoyl-[acp]. (3R)-3-Hydroxydodecanoyl-[acyl-carrier protein] <=> trans-Dodec-2-enoyl-[acp] + H2O (R04965, EC 4.2.1.59). Catalysed by 3-hydroxyacyl-[acyl-carrier-protein] dehydratase: fabZ.
(20) trans-Dodec-2-enoyl-[acp] => Dodecanoyl-[acyl-carrier protein]. Dodecanoyl-[acyl-carrier protein] + NAD+ <=> trans-Dodec-2-enoyl-[acp] + NADH + H+ (R04724, EC 1.3.1.9). Catalysed by enoyl-[acyl-carrier protein] reductase II: fabK.
(21) Dodecanoyl-[acyl-carrier protein] + Malonyl-[acyl-carrier protein] => 3-Oxotetradecanoyl-[acp]. Dodecanoyl-[acyl-carrier protein] + Malonyl-[acyl-carrier protein] <=> 3-Oxotetradecanoyl-[acp] + CO2 + Acyl-carrier protein (R04726, EC 2.3.1.179). Catalysed by 3-oxoacyl-[acyl-carrier-protein] synthase II: fabF.
(22) 3-Oxotetradecanoyl-[acp] => (3R)-3-Hydroxytetradecanoyl-[acyl-carrier protein]. (3R)-3-Hydroxytetradecanoyl-[acyl-carrier protein] + NADP+ <=> 3-Oxotetradecanoyl-[acp] + NADPH + H+ (R04566, EC 1.1.1.100). Catalysed by 3-oxoacyl-[acyl-carrier protein] reductase: fabG.
(23) (3R)-3-Hydroxytetradecanoyl-[acyl-carrier protein] => trans-Tetradec-2-enoyl-[acp]. (3R)-3-Hydroxytetradecanoyl-[acyl-carrier protein] <=> trans-Tetradec-2-enoyl-[acp] + H2O (R04568, EC 4.2.1.59). Catalysed by 3-hydroxyacyl-[acyl-carrier-protein] dehydratase: fabZ.
(24) trans-Tetradec-2-enoyl-[acp] => Tetradecanoyl-[acp]. Tetradecanoyl-[acp] + NAD+ <=> trans-Tetradec-2-enoyl-[acp] + NADH + H+ (R04966, EC 1.3.1.9). Catalysed by enoyl-[acyl-carrier protein] reductase II: fabK.
(25) Tetradecanoyl-[acp] + Malonyl-[acyl-carrier protein] => 3-Oxohexadecanoyl-[acp]. Tetradecanoyl-[acp] + Malonyl-[acyl-carrier protein] <=> 3-Oxohexadecanoyl-[acp] + CO2 + Acyl-carrier protein (R04968, EC 2.3.1.179). Catalysed by 3-oxoacyl-[acyl-carrier-protein] synthase II: fabF.
(26) 3-Oxohexadecanoyl-[acp] => (3R)-3-Hydroxypalmitoyl-[acyl-carrier protein]. (3R)-3-Hydroxypalmitoyl-[acyl-carrier protein] + NADP+ <=> 3-Oxohexadecanoyl-[acp] + NADPH + H+ (R04543, EC 1.1.1.100). Catalysed by 3-oxoacyl-[acyl-carrier protein] reductase: fabG.
(27) (3R)-3-Hydroxypalmitoyl-[acyl-carrier protein] => trans-Hexadec-2-enoyl-[acp]. (3R)-3-Hydroxypalmitoyl-[acyl-carrier protein] <=> trans-Hexadec-2-enoyl-[acp] + H2O (R04544, EC 4.2.1.59). Catalysed by 3-hydroxyacyl-[acyl-carrier-protein] dehydratase: fabZ.
(28) trans-Hexadec-2-enoyl-[acp] => Hexadecanoyl-[acp]. Hexadecanoyl-[acp] + NAD+ <=> trans-Hexadec-2-enoyl-[acp] + NADH + H+ (R04969, EC 1.3.1.9). Catalysed by enoyl-[acyl-carrier protein] reductase II: fabK.

Reaction sequence 2 (genes listed for only part of it)
(1) Acetyl-CoA => Malonyl-CoA. ATP + Acetyl-CoA + HCO3- <=> ADP + Orthophosphate + Malonyl-CoA (R00742, EC 6.4.1.2). Catalysed by acetyl-CoA carboxylase, biotin carboxylase subunit: accC (CD630DERM_19380); acetyl-CoA carboxylase carboxyl transferase subunit alpha: accA (CD630DERM_19360); acetyl-CoA carboxylase carboxyl transferase subunit beta: accD (CD630DERM_19370); acetyl-CoA carboxylase biotin carboxyl carrier protein: accB (CD630DERM_19390).
(2) Malonyl-CoA => Malonyl-[acyl-carrier protein]. Malonyl-CoA + Acyl-carrier protein <=> CoA + Malonyl-[acyl-carrier protein] (R01626, EC 2.3.1.39). Catalysed by [acyl-carrier-protein] S-malonyltransferase: fabD (CD630DERM_11810).
(3) From the substrate of step 1: Acetyl-CoA => Acetyl-[acyl-carrier protein]. Reaction R01624. No gene is listed for this step.
(4) Acetyl-[acyl-carrier protein] + Malonyl-[acyl-carrier protein] => Acetoacetyl-[acp]. Reaction R04355 (fabF), as in step 1 of reaction sequence 1.
* Alternative to steps 3-4: Acetyl-CoA + Malonyl-[acyl-carrier protein] => Acetoacetyl-[acp]. Acetyl-CoA + Malonyl-[acyl-carrier protein] <=> Acetoacetyl-[acp] + CoA + CO2 (R10707, EC 2.3.1.180). Catalysed by 3-oxoacyl-[acyl-carrier-protein] synthase III: fabH (CD630DERM_11790).

Further reactions
* Hexanoyl-CoA => trans-Hex-2-enoyl-CoA. Hexanoyl-CoA + FAD <=> trans-Hex-2-enoyl-CoA + FADH2 (R04751, EC 1.3.8.1). Catalysed by butyryl-CoA dehydrogenase: bcd2 (CD630DERM_10540).
* 3-Oxohexanoyl-CoA <=> Butanoyl-CoA + Acetyl-CoA. Acetyl-CoA + Butanoyl-CoA <=> CoA + 3-Oxohexanoyl-CoA (R01177, EC 2.3.1.9). Catalysed by acetyl-CoA C-acetyltransferase: thlA1 (CD630DERM_10590), thlA2 (CD630DERM_26760), CD630DERM_29700.
* Butanoyl-CoA <=> Crotonoyl-CoA. Butanoyl-CoA + FAD <=> FADH2 + Crotonoyl-CoA (R01175, EC 1.3.8.1). Catalysed by butyryl-CoA dehydrogenase: bcd2.
* Acetoacetyl-CoA <=> Acetyl-CoA. 2 Acetyl-CoA <=> CoA + Acetoacetyl-CoA (R00238, EC 2.3.1.9). Catalysed by acetyl-CoA C-acetyltransferase: thlA1, thlA2, CD630DERM_29700.
* Hexadecanoyl-[acp] => 3-Oxostearoyl-[acp]. Hexadecanoyl-[acp] + Malonyl-[acyl-carrier protein] <=> 3-Oxostearoyl-[acp] + Acyl-carrier protein + CO2 (R07762, EC 2.3.1.179). Catalysed by 3-oxoacyl-[acyl-carrier-protein] synthase II: fabF.
* 3-Oxostearoyl-[acp] => (3R)-3-Hydroxyoctadecanoyl-[acyl-carrier protein]. 3-Oxostearoyl-[acp] + NADPH + H+ <=> (3R)-3-Hydroxyoctadecanoyl-[acyl-carrier protein] + NADP+ (R07763, EC 1.1.1.100). Catalysed by 3-oxoacyl-[acyl-carrier protein] reductase: fabG.
* (3R)-3-Hydroxyoctadecanoyl-[acyl-carrier protein] => (2E)-Octadecenoyl-[acp]. (3R)-3-Hydroxyoctadecanoyl-[acyl-carrier protein] <=> (2E)-Octadecenoyl-[acp] + H2O (R07764, EC 2.3.1.-, 4.2.1.-). Catalysed by 3-hydroxyacyl-[acyl-carrier-protein] dehydratase: fabZ.
* (2E)-Octadecenoyl-[acp] => Octadecanoyl-[acyl-carrier protein]. (2E)-Octadecenoyl-[acp] + NADH + H+ <=> Octadecanoyl-[acyl-carrier protein] + NAD+ (R07765, EC 1.3.1.9). Catalysed by enoyl-[acyl-carrier protein] reductase II: fabK.

The pathway described above: Fatty acid metabolism - Clostridioides difficile 630Derm
KEGG pathway pdf01212
Class: Pathway map

Modules complete in this genome
* Fatty acid biosynthesis, initiation (M00082)
* Fatty acid biosynthesis, elongation (M00083)

Related pathways
* Citrate cycle (TCA cycle)
